AGORA2 Haemophilus influenzae PittGG: Citric acid cycle
Organism: Haemophilus influenzae PittGG
14 reactions and 17 genes.
Reactions are grouped by the subsystem they have in other AGORA2 strains.

1. Citrate Lyase, EC 4.1.3.6
   Citrate => Acetate + Oxaloacetate  (cytoplasm)
   Genes: Haemophilus_influenzae_PittGG__.RAST.CDS.522 or Haemophilus_influenzae_PittGG__.RAST.CDS.519 or Haemophilus_influenzae_PittGG__.RAST.CDS.520 or Haemophilus_influenzae_PittGG__.RAST.CDS.521 or Haemophilus_influenzae_PittGG__.RAST.CDS.523
   Rhea 10763; KEGG R00362; MetaNetX MNXR96731

2. Malate Dehydrogenase, EC 1.1.1.299, 1.1.1.37
   L-malate + NAD+ <=> H+ + NADH + Oxaloacetate  (cytoplasm)
   Genes: Haemophilus_influenzae_PittGG__.RAST.CDS.1960
   Rhea 21435; KEGG R00342; MetaNetX MNXR101439

3. phosphoenolpyruvate carboxykinase, EC 4.1.1.49
   ATP + Oxaloacetate => ADP + CO2 + Phosphoenolpyruvate  (cytoplasm)

4. succinate dehyrdogenase, EC 1.3.99.1
   FADH2 + Ubiquinone-8 <=> FAD + Ubiquinol-8  (cytoplasm)
   Genes: (Haemophilus_influenzae_PittGG__.RAST.CDS.1546 or Haemophilus_influenzae_PittGG__.RAST.CDS.1547) and Haemophilus_influenzae_PittGG__.RAST.CDS.1545
   MetaNetX MNXR84240

5. 3-Carboxy-1-hydroxypropyl-ThPP:lipoamide, EC 1.2.4.2
   3-Carboxy-1-hydroxypropyl-ThPP + lipoamide <=> S-Succinyldihydrolipoamide + Thiamine diphosphate  (cytoplasm)
   Genes: Haemophilus_influenzae_PittGG__.RAST.CDS.400
   MetaNetX MNXR79613

6. 2-oxoglutarate dehydrogenase, EC 1.2.4.2
   2-Oxoglutarate + H+ + Thiamine diphosphate => 3-Carboxy-1-hydroxypropyl-ThPP + CO2  (cytoplasm)
   Genes: Haemophilus_influenzae_PittGG__.RAST.CDS.400
   MetaNetX MNXR70375

7. fumarate reductase, EC 1.3.99.1
   Fumarate + Menaquinol 8 => Menaquinone 8 + Succinate  (cytoplasm)
   Genes: Haemophilus_influenzae_PittGG__.RAST.CDS.1547 or Haemophilus_influenzae_PittGG__.RAST.CDS.1546 or (unknown gene and Haemophilus_influenzae_PittGG__.RAST.CDS.1543 and unknown genes and Haemophilus_influenzae_PittGG__.RAST.CDS.1544 and unknown gene) or ((Haemophilus_influenzae_PittGG__.RAST.CDS.1547 or Haemophilus_influenzae_PittGG__.RAST.CDS.1546) and Haemophilus_influenzae_PittGG__.RAST.CDS.1545)
   MetaNetX MNXR26704

8. succinate dehydrogenase, EC 1.3.5.2
   FAD + Succinate <=> FADH2 + Fumarate  (cytoplasm)
   Genes: (unknown gene and (Haemophilus_influenzae_PittGG__.RAST.CDS.1546 or Haemophilus_influenzae_PittGG__.RAST.CDS.1547) and Haemophilus_influenzae_PittGG__.RAST.CDS.1545) or Haemophilus_influenzae_PittGG__.RAST.CDS.1543 or Haemophilus_influenzae_PittGG__.RAST.CDS.1544
   MetaNetX MNXR82874

9. fumarate reductase, EC 1.3.99.1
   2-Demethylmenaquinol 8 + Fumarate => 2-Demethylmenaquinone 8 + Succinate  (cytoplasm)
   Genes: Haemophilus_influenzae_PittGG__.RAST.CDS.1546 or Haemophilus_influenzae_PittGG__.RAST.CDS.1547 or (unknown gene and Haemophilus_influenzae_PittGG__.RAST.CDS.1544 and unknown genes and Haemophilus_influenzae_PittGG__.RAST.CDS.1543 and unknown gene) or ((Haemophilus_influenzae_PittGG__.RAST.CDS.1547 or Haemophilus_influenzae_PittGG__.RAST.CDS.1546) and Haemophilus_influenzae_PittGG__.RAST.CDS.1545)
   MetaNetX MNXR69006

10. succinate dehydrogenase (irreversible), EC 1.3.5.2
   Ubiquinone-8 + Succinate => Fumarate + Ubiquinol-8  (cytoplasm)
   Genes: Haemophilus_influenzae_PittGG__.RAST.CDS.1546 or Haemophilus_influenzae_PittGG__.RAST.CDS.1547 or (unknown gene and Haemophilus_influenzae_PittGG__.RAST.CDS.1543 and unknown genes and Haemophilus_influenzae_PittGG__.RAST.CDS.1544 and unknown gene) or (Haemophilus_influenzae_PittGG__.RAST.CDS.1545 and (Haemophilus_influenzae_PittGG__.RAST.CDS.1546 or Haemophilus_influenzae_PittGG__.RAST.CDS.1547))
   MetaNetX MNXR69008

11. fumarate reductase, EC 1.3.99.1
   Fumarate + Ubiquinol-8 => Ubiquinone-8 + Succinate  (cytoplasm)

12. succinyl-CoA synthetase (ADP-forming), EC 6.2.1.5
   ATP + CoA + Succinate <=> ADP + phosphate + Succinyl-CoA  (cytoplasm)
   Genes: Haemophilus_influenzae_PittGG__.RAST.CDS.1944 and (Haemophilus_influenzae_PittGG__.RAST.CDS.1946 or Haemophilus_influenzae_PittGG__.RAST.CDS.1945)
   MetaNetX MNXR4958

13. succinyl-CoA:enzyme N6-(dihydrolipoyl)lysine S-succinyltransferase, irreversible
   dihydrolipoamide + Succinyl-CoA => S-Succinyldihydrolipoamide + CoA  (cytoplasm)
   Genes: Haemophilus_influenzae_PittGG__.RAST.CDS.399

14. Fumarase, EC 4.2.1.2
   Fumarate + H2O <=> L-malate  (cytoplasm)
   Genes: Haemophilus_influenzae_PittGG__.RAST.CDS.151
   Rhea 12463; KEGG R01082; MetaNetX MNXR99705